# Steroid degradation - Burkholderia thailandensis USAMRU Malaysia #20
KEGG pathway bthm00984
Organism: Burkholderia thailandensis USAMRU Malaysia #20 (Prokaryotes > Bacteria > Betaproteobacteria > Burkholderia)
Derived from the reference map by orthology, which does not show that the pathway is active here.
Only part of this genome's gene assignments is listed here.
Class: Metabolism > Xenobiotics biodegradation and metabolism

[Reactions]
  Cholesterol => Cholest-4-en-3-one. Cholesterol + Oxygen <=> Cholest-4-en-3-one + Hydrogen peroxide (R01459, EC 1.1.3.6). Catalysed by cholesterol oxidase: BTRA_4986.
  3-[(3aS,4S,5R,7aS)-5-Hydroxy-7a-methyl-1-oxooctahydro-1H-inden-4-yl]-3-oxopropanoyl-CoA => Acetyl-CoA + (3aS,4S,5R,7aS)-5-Hydroxy-7a-methyl-1-oxooctahydro-1H-indene-4-carboxyl-CoA. 3-[(3aS,4S,5R,7aS)-5-Hydroxy-7a-methyl-1-oxooctahydro-1H-inden-4-yl]-3-oxopropanoyl-CoA + CoA <=> (3aS,4S,5R,7aS)-5-Hydroxy-7a-methyl-1-oxooctahydro-1H-indene-4-carboxyl-CoA + Acetyl-CoA (R13479, EC 2.3.1.16). Catalysed by acetyl-CoA acyltransferase: BTRA_11, BTRA_2105.
  9-Carboxy-6-methyl-3,7-dioxononanoyl-CoA => Acetyl-CoA + 7-Carboxy-4-methyl-5-oxoheptanoyl-CoA. 9-Carboxy-6-methyl-3,7-dioxononanoyl-CoA + CoA <=> 7-Carboxy-4-methyl-5-oxoheptanoyl-CoA + Acetyl-CoA (R13483, EC 2.3.1.16). Catalysed by acetyl-CoA acyltransferase: BTRA_11, BTRA_2105.
  (25R)-3-Oxocholest-4-en-26-oyl-CoA <=> (25S)-3-Oxocholest-4-en-26-oyl-CoA (R13462, EC 5.1.99.4). Catalysed by alpha-methylacyl-CoA racemase: BTRA_480.
  3,24-Dioxocholest-4-en-26-oyl-CoA => Propanoyl-CoA + 3-Oxochol-4-en-24-oyl-CoA. 3,24-Dioxocholest-4-en-26-oyl-CoA + CoA <=> 3-Oxochol-4-en-24-oyl-CoA + Propanoyl-CoA (R13467, EC 2.3.1.16). Catalysed by acetyl-CoA acyltransferase: BTRA_11, BTRA_2105.
  3,22-Dioxochol-4-en-24-oyl-CoA => Acetyl-CoA + 3-Oxopregnene-20-carboxyl-CoA. 3,22-Dioxochol-4-en-24-oyl-CoA + CoA <=> 3-Oxopregnene-20-carboxyl-CoA + Acetyl-CoA (R13471, EC 2.3.1.16). Catalysed by acetyl-CoA acyltransferase: BTRA_11, BTRA_2105.
